GLYCOSPHINGOLIPID METABOLISM in an organism or community that the file does not name
Subsystem of Reduced_model_CF_ZeLa_P6_Bio148 (LewisLabUCSD/iCHO3K), a genome-scale metabolic model of an organism or community that the file does not name. It holds 34 reactions and 46 genes.

reaction | equation | compartment | EC | gene rule | PMID
Galactosylceramide Sulfotransferase | d-galactosyl-n-acylsphingosine + 3'-phosphoadenosine 5'-phosphosulfate; (2r,3s,4r,5r)-5-(6-amino-9h-purin-9-yl)-4-hydroxy-2-({[(sulfonatooxy)phosphinato]oxy}methyl)oxolan-3-yl phosphate → H+ + sulfatide galactocerebroside + adenosine 3',5'-bismonophosphate | lysosome | - | Gal3st1 | -
Galactosylceramidase | h2o + d-galactosyl-n-acylsphingosine → d-glucose + n-acylsphingosine | lysosome | - | Galc | -
Beta-Galactoside Alpha-2, 3-Sialyltransferase | cmp-n-acetylneuraminate + gibberellin a1(1-) → H+ + cmp c9h12n3o8p + gm1b | cytosol | - | LOC113830741 or St3gal4 or St3gal2 | -
HMR 0823 | cmp-n-acetylneuraminate + gm1b → H+ + cmp c9h12n3o8p + n-acetylneuraminosyl-d-galactosyl-n-acetyl-d-galactosaminyl-(n-acetylneuraminosyl)-d-galactosyl-d-glucosylceramide dianion | cytosol | - | St6galnac5 or St6galnac4 or St6galnac6 or St6galnac3 | -
Beta-Galactosidase | h2o + gibberellin a1(1-) → d-galactose + gibberellin a2 | cytosol | - | Lct or Glb1l or Glb1 | -
Lactosylceramide Alpha-2, 3-Sialyltransferase | cmp-n-acetylneuraminate + gibberellin a2 → H+ + cmp c9h12n3o8p + n-acetyl-beta-d-galactosaminyl-(1->4)-[alpha-n-acetylneuraminosyl-(2->3)]-beta-d-galactosyl-beta-d-glucosyl-(1<->1)-ceramide anion | cytosol | - | LOC113836690 or St3gal5 | -
Beta-N-Acetylhexosaminidase | h2o + n-acetyl-beta-d-galactosaminyl-(1->4)-[alpha-n-acetylneuraminosyl-(2->3)]-beta-d-galactosyl-beta-d-glucosyl-(1<->1)-ceramide anion → n-acetyl-d-galactosamine + alpha-n-acetylneuraminosyl-(2->3)-beta-d-galactosyl-(1->4)-beta-d-glucosylceramide(1-); gm3 | cytosol | - | LOC100756663 or LOC100756951 or LOC100766960 or Hexd or Hexa | -
Exo-Alpha-Sialidase | h2o + alpha-n-acetylneuraminosyl-(2->3)-beta-d-galactosyl-(1->4)-beta-d-glucosylceramide(1-); gm3 → n-acetylneuraminate + galactosyl glucosyl ceramide | cytosol | - | Neu2 or Neu3 or Neu4 or Neu1 | -
Lactosylceramide Alpha-2, 3-Sialyltransferase | cmp-n-acetylneuraminate + galactosyl glucosyl ceramide → H+ + cmp c9h12n3o8p + alpha-n-acetylneuraminosyl-(2->3)-beta-d-galactosyl-(1->4)-beta-d-glucosylceramide(1-); gm3 | cytosol | - | St3gal5 | -
(N-Acetylneuraminyl)-Galactosylglucosylceramide N-Acetylgalactosaminyltransferase | udp-n-acetyl-d-galactosamine + alpha-n-acetylneuraminosyl-(2->3)-beta-d-galactosyl-(1->4)-beta-d-glucosylceramide(1-); gm3 → H+ + udp c9h11n2o12p2 + n-acetyl-beta-d-galactosaminyl-(1->4)-[alpha-n-acetylneuraminosyl-(2->3)]-beta-d-galactosyl-beta-d-glucosyl-(1<->1)-ceramide anion | cytosol | - | B4galnt1 | -
Alpha-N-Acetylneuraminate Alpha-2, 8-Sialyltransferase | cmp-n-acetylneuraminate + n-acetyl-beta-d-galactosaminyl-(1->4)-[alpha-n-acetylneuraminosyl-(2->3)]-beta-d-galactosyl-beta-d-glucosyl-(1<->1)-ceramide anion → H+ + cmp c9h12n3o8p + gd2 | cytosol | - | St8sia1 | -
Ganglioside Galactosyltransferase | udpgalactose + gd2 → H+ + udp c9h11n2o12p2 + gd1b | cytosol | - | B3galt4 or B3galt4 | -
Beta-Galactoside Alpha-2, 3-Sialyltransferase | cmp-n-acetylneuraminate + gd1b → H+ + cmp c9h12n3o8p + gt1b | cytosol | - | LOC113830741 or St3gal4 or St3gal2 | -
HMR 0846 | cmp-n-acetylneuraminate + gt1b → H+ + cmp c9h12n3o8p + gq1b | cytosol | - | St8sia5 | -
Exo-Alpha-Sialidase | h2o + gq1b → n-acetylneuraminate + gt1b | cytosol | - | Neu2 or Neu3 or Neu1 | -
Alpha-N-Acetylneuraminate Alpha-2, 8-Sialyltransferase | cmp-n-acetylneuraminate + alpha-n-acetylneuraminosyl-(2->3)-beta-d-galactosyl-(1->4)-beta-d-glucosylceramide(1-); gm3 → H+ + cmp c9h12n3o8p + gd3 | cytosol | - | St8sia1 | -
Lactosylceramide 1, 3-N-Acetyl-Beta-D-Glucosaminyltransferase | udp-n-acetyl-d-glucosamine + galactosyl glucosyl ceramide → H+ + udp c9h11n2o12p2 + lactotriaosylceramide | cytosol | - | B3gnt5 | -
HMR 0875 | udpgalactose + lactotriaosylceramide → H+ + udp c9h11n2o12p2 + paragloboside | cytosol | - | B4galt1 or B4galt2 or B4galt4 or B4galt3 | -
N-Acetyllactosaminide Beta-1, 3-N-Acetylglucosaminyltransferase | udp-n-acetyl-d-glucosamine + paragloboside → H+ + udp c9h11n2o12p2 + nlc5cer | cytosol | - | B3gnt2 or B4gat1 or B3gnt4 or B3gnt3 | -
HMR 0890 | udpgalactose + nlc5cer → H+ + udp c9h11n2o12p2 + nLc6Cer | cytosol | - | B4galt1 or B4galt2 or B4galt4 or B4galt3 | -
4-Galactosyl-N-Acetylglucosaminide 3-Alpha-L-Fucosyltransferase | gdp-l-fucose + nLc6Cer → H+ + gdp c10h12n5o11p2 + iii3fuc-nlc6cer | cytosol | - | Fut6a or Fut6b or Fut9 or Fut4 | -
Lactosylceramide Alpha-2, 3-Sialyltransferase | cmp-n-acetylneuraminate + gibberellin a1(1-) → H+ + cmp c9h12n3o8p + ganglioside gm1 | cytosol | - | St3gal5 | -
Beta-Galactosidase | h2o + ganglioside gm1 → d-galactose + n-acetyl-beta-d-galactosaminyl-(1->4)-[alpha-n-acetylneuraminosyl-(2->3)]-beta-d-galactosyl-beta-d-glucosyl-(1<->1)-ceramide anion | cytosol | - | Lct or Glb1l or Glb1 | -
Beta-Galactoside Alpha-2, 3-Sialyltransferase | cmp-n-acetylneuraminate + ganglioside gm1 → H+ + cmp c9h12n3o8p + n-acetylneuraminosyl-d-galactosyl-n-acetyl-d-galactosaminyl-(n-acetylneuraminosyl)-d-galactosyl-d-glucosylceramide dianion | cytosol | - | LOC113830741 or St3gal4 or St3gal2 | -
RE2677 | udpgalactose + n-acylsphingosine → H+ + udp c9h11n2o12p2 + d-galactosyl-n-acylsphingosine | Golgi apparatus | - | LOC100757466 | -
Alpha-Galactosidase | h2o + trihexosyl ceramide → d-galactose + galactosyl glucosyl ceramide | cytosol | - | Gla | -
Globotriaosylceramide 3-Beta-N-Acetylgalactosaminyltransferase | trihexosyl ceramide + udp-n-acetyl-d-galactosamine → H+ + udp c9h11n2o12p2 + globoside | cytosol | - | B3galnt1 | -
Beta-N-Acetylhexosaminidase | h2o + globoside → n-acetyl-d-galactosamine + trihexosyl ceramide | cytosol | - | LOC100756663 or LOC100756951 or LOC100766960 or Hexd or Hexa | -
Globoside Alpha-N-Acetylgalactosaminyltransferase | globoside + udp-n-acetyl-d-galactosamine → H+ + udp c9h11n2o12p2 + n-acetyl-d-galactosaminyl-n-acetyl-d-galactosaminyl-1,3-d-galactosyl-1,4-d-galactosyl-1,4-d-glucosylceramide | cytosol | - | Gbgt1 | -
Alpha-N-Acetylgalactosaminidase | h2o + n-acetyl-d-galactosaminyl-n-acetyl-d-galactosaminyl-1,3-d-galactosyl-1,4-d-galactosyl-1,4-d-glucosylceramide → n-acetyl-d-galactosamine + globoside | cytosol | - | Naga | -
Globotriaosylceramide 3-Beta-N-Acetylgalactosaminyltransferase | udp-n-acetyl-d-galactosamine + trihexosyl ceramide → H+ + udp c9h11n2o12p2 + globoside | lysosome | - | B3galnt1 | -
Beta-N-Acetylhexosaminidase | h2o + globoside → n-acetyl-d-galactosamine + trihexosyl ceramide | lysosome | - | LOC100756663 or LOC100756951 or LOC100766960 or Hexd or Hexa | -
HMR 0835 | gm2a + n-acetyl-beta-d-galactosaminyl-(1->4)-[alpha-n-acetylneuraminosyl-(2->3)]-beta-d-galactosyl-beta-d-glucosyl-(1<->1)-ceramide anion → gm2a:gm2-ganglioside | lysosome | - | Gm2a | -
Beta-N-Acetylhexosaminidase | h2o + gm2a:gm2-ganglioside → gm2a + n-acetyl-d-galactosamine + alpha-n-acetylneuraminosyl-(2->3)-beta-d-galactosyl-(1->4)-beta-d-glucosylceramide(1-); gm3 | lysosome | - | LOC100756663 or LOC100756951 or LOC100766960 or Hexd or Hexa | -